One subsystem of AGORA2 Streptococcus agalactiae str Gottschalk 1002A, a genome-scale metabolic model of Streptococcus agalactiae str Gottschalk 1002A, version 2.01: 5 reactions and 5 genes.

reaction | equation | compartment | EC | gene rule | PMID
L-Glutamate 5-Semialdehyde Dehydratase (Spontaneous) | L-Glutamate 5-semialdehyde => 1-Pyrroline-5-carboxylate + H2O + H+ | cytosol | - | - | -
Glycine Amidinotransferase, Cytosolic | L-arginine + Glycine <=> guanidinoacetic acid + Ornithine | cytosol | 2.1.4.1 | SAG0192_RS112535 or fsa or SAG0192_RS118580 | -
ornithine carbamoyltransferase | Carbamoyl phosphate + Ornithine <=> L-citrulline + H+ + phosphate | cytosol | 2.1.3.3 | 1105236.3.239_21.peg or 1105236.3.278_21.peg | -
Ornithine Decarboxylase | H+ + Ornithine => CO2 + Putrescine | cytosol | 4.1.1.17 | - | -
Spermidine Synthase | S-Adenosylmethioninamine + Putrescine => 5-Methylthioadenosine + H+ + Spermidine | cytosol | 2.5.1.16 | - | -

Genes: SAG0192_RS112535, fsa, SAG0192_RS118580, 1105236.3.239_21.peg, 1105236.3.278_21.peg

Subsystem: Urea cycle